Arginine and proline metabolism in Pseudanabaena sp. PCC 7367
Subsystem of Path2Models BMID000000142781, a genome-scale metabolic model of Pseudanabaena sp. PCC 7367. It holds 38 reactions and 26 genes.
The model assigns no subsystems; reactions are grouped by the KEGG pathway of their KEGG reaction, so a group may be only a fragment of its pathway. Arrows are two-way because the pipeline did not curate directions.

- 2 H(+) + urea + H2O <-> CO(2) + 2 NH4(+) in the intracellular. Urea amidohydrolase (EC 3.5.1.5), encoded by Pse7367_2965 or Pse7367_2967 or Pse7367_2968.
- H(+) + S-adenosyl-L-methionine <-> CO(2) + S-adenosylmethioninaminium in the intracellular. S-adenosyl-L-methionine carboxy-lyase [(5-deoxy-5-adenosyl)(3-aminopropyl)methylsulfonium-forming] (EC 4.1.1.50), encoded by Pse7367_2517.
- H(+) + spermidine(3+) + 5'-S-methyl-5'-thioadenosine <-> putrescine + S-adenosylmethioninaminium in the intracellular. S-adenosylmethioninamine:putrescine 3-aminopropyltransferase (EC 2.5.1.16), encoded by Pse7367_3090.
- H(+) + 5'-S-methyl-5'-thioadenosine + spermine(4+) <-> spermidine(3+) + S-adenosylmethioninaminium in the intracellular. S-adenosylmethioninamine:spermidine 3-aminopropyltransferase (EC 2.5.1.16, 2.5.1.22), encoded by Pse7367_3090.
- 2 H(+) + N-carbamoylputrescinium(1+) + H2O <-> putrescine + CO(2) + NH4(+) in the intracellular. N-Carbamoylputrescine amidohydrolase (EC 3.5.1.53), encoded by Pse7367_2954.
- H(+) + L-argininium(1+) <-> CO(2) + agmatinium(2+) in the intracellular. L-arginine carboxy-lyase (agmatine-forming) (EC 4.1.1.19), encoded by Pse7367_0331.
- H2O + agmatinium(2+) <-> N-carbamoylputrescinium(1+) + NH4(+) in the intracellular. Agmatine iminohydrolase (EC 3.5.3.12), encoded by Pse7367_3091.
- H2O + NADP(+) + L-glutamate <-> H(+) + NH4(+) + 2-oxoglutarate + NADPH in the intracellular. L-Glutamate:NADP+ oxidoreductase (deaminating) (EC 1.4.1.13, 1.4.1.2, 1.4.1.3, 1.4.1.4), encoded by Pse7367_2193 or Pse7367_0814.
- 2-oxoglutarate + 4-hydroxy-L-glutamate(1-) <-> L-glutamate + D-4-hydroxy-2-oxoglutarate in the intracellular. L-erythro-4-hydroxyglutamate:2-oxoglutarate aminotransferase (EC 2.6.1.1, 2.6.1.23), encoded by Pse7367_0814.
- pyruvate + glyoxylate <-> D-4-hydroxy-2-oxoglutarate in the intracellular. D-4-Hydroxy-2-oxoglutarate glyoxylate-lyase (EC 4.1.1.3, 4.1.2.14, 4.1.3.16), encoded by Pse7367_1372.
- 4-hydroxy-L-glutamate(1-) + oxaloacetate <-> D-4-hydroxy-2-oxoglutarate + D-aspartate(1-) in the intracellular. D-Aspartate:2-oxoglutarate aminotransferase (EC 2.6.1.21), encoded by Pse7367_0814.
- H(+) + L-glutamine zwitterion + ADP + phosphate <-> NH4(+) + ATP + L-glutamate in the intracellular. L-Glutamate:ammonia ligase (ADP-forming) (EC 6.3.1.2), encoded by Pse7367_1305 or Pse7367_0994.
- H2O + L-glutamine zwitterion <-> NH4(+) + L-glutamate in the intracellular. L-Glutamine amidohydrolase (EC 1.4.1.13, 1.4.7.1, 3.5.1.2, 3.5.1.38, 4.3.3.6, 6.3.5.4, 6.3.5.5), encoded by Pse7367_0994 or Pse7367_1305.
- 2 H2O + (S)-1-pyrroline-5-carboxylate + NAD(+) <-> H(+) + NADH(2-) + L-glutamate in the intracellular. (S)-1-pyrroline-5-carboxylate:NAD+ oxidoreductase (EC 1.5.1.-, 1.5.1.12), encoded by Pse7367_0890.
- 2 H2O + (S)-1-pyrroline-5-carboxylate + NADP(+) <-> H(+) + NADPH + L-glutamate in the intracellular. (S)-1-pyrroline-5-carboxylate:NADP+ oxidoreductase (EC 1.5.1.12), encoded by Pse7367_0890.
- H(+) + CoA + N-acetyl-L-glutamate(2-) <-> acetyl-CoA(4-) + L-glutamate in the intracellular. acetyl-CoA:L-glutamate N-acetyltransferase (EC 2.1.4.1, 2.3.1.1), encoded by Pse7367_2128.
- L-ornithinium(1+) + N-acetyl-L-glutamate(2-) <-> N(2)-acetyl-L-ornithine zwitterion + L-glutamate in the intracellular. N2-Acetyl-L-ornithine:L-glutamate N-acetyltransferase (EC 2.3.1.35), encoded by Pse7367_2128.
- H2O + N(2)-acetyl-L-ornithine zwitterion <-> L-ornithinium(1+) + acetate in the intracellular. N2-Acetyl-L-ornithine amidohydrolase (EC 3.5.1.14, 3.5.1.16), encoded by Pse7367_2128.
- H(+) + L-citrulline zwitterion + phosphate <-> L-ornithinium(1+) + carbamoyl phosphate(2-) in the intracellular. Carbamoyl-phosphate:L-ornithine carbamoyltransferase (EC 2.1.3.3), encoded by Pse7367_2648.
- H2O + L-glutamic 5-semialdehyde zwitterion + NAD(+) <-> 2 H(+) + NADH(2-) + L-glutamate in the intracellular. L-Glutamate 5-semialdehyde:NAD+ oxidoreductase (EC 1.5.1.12), encoded by Pse7367_0890.
- ATP + L-glutamate <-> L-gamma-glutamyl phosphate(2-) + ADP in the intracellular. ATP:L-glutamate 5-phosphotransferase (EC 2.7.2.11), encoded by Pse7367_3175.
- H(+) + L-gamma-glutamyl phosphate(2-) + NADPH <-> L-glutamic 5-semialdehyde zwitterion + NADP(+) + phosphate in the intracellular. L-glutamate-5-semialdehyde:NADP+ 5-oxidoreductase (phosphorylating) (EC 1.2.1.41), encoded by Pse7367_2213 or Pse7367_2405.
- H(+) + N-acetyl-L-gamma-glutamyl phosphate(3-) + NADPH <-> 2-acetamido-5-oxopentanoate + NADP(+) + phosphate in the intracellular. N-acetyl-L-glutamate-5-semialdehyde:NADP+ 5-oxidoreductase (phosphrylating) (EC 1.2.1.38), encoded by Pse7367_3580.
- 2 H(+) + (S)-1-pyrroline-5-carboxylate + NADPH <-> L-proline + NADP(+) in the intracellular. L-Proline:NADP+ 5-oxidoreductase (EC 1.5.1.2), encoded by Pse7367_1765 or Pse7367_0890.
- H(+) + H(+) + NADPH + 1-pyrroline-3-hydroxy-5-carboxylate <-> NADP(+) + trans-4-hydroxy-L-proline zwitterion in the intracellular. trans-4-Hydroxy-L-proline:NADP+ 5-oxidoreductase (EC 1.5.1.12, 1.5.1.2), encoded by Pse7367_1765.
- H(+) + H(+) + NADH(2-) + 1-pyrroline-3-hydroxy-5-carboxylate <-> NAD(+) + trans-4-hydroxy-L-proline zwitterion in the intracellular. trans-4-Hydroxy-L-proline:NAD+ 5-oxidoreductase (EC 1.5.1.12, 1.5.1.2), encoded by Pse7367_1765.
- H(+) + FADH2 + 1-pyrroline-3-hydroxy-5-carboxylate <-> trans-4-hydroxy-L-proline zwitterion + FAD in the intracellular. trans-4-Hydroxy-L-proline:(acceptor) oxidoreductase (EC 1.5.-.-, 1.5.1.12, 1.5.99.8), encoded by Pse7367_1765.
- H(+) + H(+) + NADH(2-) + (S)-1-pyrroline-5-carboxylate <-> L-proline + NAD(+) in the intracellular. L-Proline:NAD+ 5-oxidoreductase (EC 1.5.1.2, 1.5.99.8), encoded by Pse7367_1765 or Pse7367_0890.
- 2 H2O + NAD(+) + 1-pyrroline-3-hydroxy-5-carboxylate <-> H(+) + NADH(2-) + 4-hydroxy-L-glutamate(1-) in the intracellular. L-1-Pyrroline-3-hydroxy-5-carboxylate:NAD+ oxidoreductase (EC 1.5.1.-, 1.5.1.12), encoded by Pse7367_0890.
- 2 H2O + NADP(+) + 1-pyrroline-3-hydroxy-5-carboxylate <-> H(+) + 4-hydroxy-L-glutamate(1-) + NADPH in the intracellular. L-1-Pyrroline-3-hydroxy-5-carboxylate:NADP+ oxidoreductase (EC 1.5.1.12), encoded by Pse7367_0890.
- H2O + L-4-hydroxyglutamate semialdehyde + NAD(+) <-> 2 H(+) + NADH(2-) + 4-hydroxy-L-glutamate(1-) in the intracellular. L-erythro-4-Hydroxyglutamate:NAD+ oxidoreductase (EC 1.5.1.12, 1.5.99.8), encoded by Pse7367_0890.
- H2O + NAD(+) + L-glutamate <-> H(+) + NADH(2-) + NH4(+) + 2-oxoglutarate in the intracellular. L-glutamate:NAD+ oxidoreductase (deaminating) (EC 1.4.1.2, 1.4.1.3, 1.4.1.4), encoded by Pse7367_2193 or Pse7367_0814.
- H(+) + AH2 + (S)-1-pyrroline-5-carboxylate <-> L-proline + an oxidized electron acceptor in the intracellular. L-proline:(acceptor) oxidoreductase (EC 1.5.99.8), encoded by Pse7367_0890 or Pse7367_1765.
- H2O + a peptide <-> L-proline + a peptide in the intracellular. R00135 (EC 3.4.11.5), encoded by Pse7367_0528.
- L-argininium(1+) + fumarate(2-) <-> (N(omega)-L-arginino)succinate(1-) in the intracellular. 2-(Nomega-L-arginino)succinate arginine-lyase (fumarate-forming) (EC 4.3.2.1), encoded by Pse7367_0200.
- H(+) + diphosphate(3-) + AMP + (N(omega)-L-arginino)succinate(1-) <-> L-citrulline zwitterion + ATP + L-aspartate(1-) in the intracellular. L-Citrulline:L-aspartate ligase (AMP-forming) (EC 6.3.4.5), encoded by Pse7367_3260.
- ATP + N-acetyl-L-glutamate(2-) <-> N-acetyl-L-gamma-glutamyl phosphate(3-) + ADP in the intracellular. ATP:N-acetyl-L-glutamate 5-phosphotransferase (EC 2.7.2.8), encoded by Pse7367_1805.
- creatinine + H2O <-> creatine zwitterion in the intracellular. Creatinine amidohydrolase (EC 3.5.2.10), encoded by Pse7367_2764.

Genes: Pse7367_2965, Pse7367_2967, Pse7367_2968, Pse7367_3260, Pse7367_0200, Pse7367_2193, Pse7367_0814, Pse7367_1305, Pse7367_0994, Pse7367_0890, Pse7367_3090, Pse7367_2517, Pse7367_2648, Pse7367_2128, Pse7367_1805, Pse7367_3580, Pse7367_1765, Pse7367_0528, Pse7367_1372, Pse7367_0331, Pse7367_3091, Pse7367_2954, Pse7367_3175, Pse7367_2213, Pse7367_2405, Pse7367_2764